ST_CH8 (SizheQiu/MetaStLbCom): Purine and Pyrimidine Biosynthesis
Organism: an organism or community that the file does not name
20 reactions and 22 genes.
The model file names no subsystems; reactions are grouped by the subsystem or pathway that their identifiers have in BiGG, VMH, KEGG or MetaCyc, so a group may be only a fragment of its pathway.

reaction | equation | compartment | EC | gene rule | PMID
yUMP synthetase | alpha D Ribose 5 phosphate + Uracil <-> H2O + Pseudouridine 5 phosphate | cytoplasm | - | CH8_1066 or CH8_1546 or CH8_1591 or CH8_0580 or CH8_0262 or CH8_0154 or CH8_0311 | -
phosphoribosylglycinamide formyltransferase | 10 Formyltetrahydrofolate + N1 5 Phospho D ribosyl glycinamide <-> N2 Formyl N1 5 phospho D ribosyl glycinamide + H + 5 6 7 8 Tetrahydrofolate | cytoplasm | 2.1.2.2 | CH8_0062 | -
phosphoribosylformylglycinamidine synthase | ATP + N2 Formyl N1 5 phospho D ribosyl glycinamide + L Glutamine + H2O -> ADP + 2 Formamido N1 5 phospho D ribosyl acetamidine + L Glutamate + 2 H + Phosphate | cytoplasm | 6.3.5.3 | CH8_0059 | -
phosphoribosylaminoimidazole synthase | ATP + 2 Formamido N1 5 phospho D ribosyl acetamidine -> ADP + 5 amino 1 5 phospho D ribosyl imidazole + H + Phosphate | cytoplasm | 6.3.3.1 | CH8_0061 | -
phosphoribosylaminoimidazolecarboxamide formyltransferase | 10 Formyltetrahydrofolate + 5 Amino 1 5 Phospho D ribosyl imidazole 4 carboxamide <-> 5 Formamido 1 5 phospho D ribosyl imidazole 4 carboxamide + 5 6 7 8 Tetrahydrofolate | cytoplasm | 2.1.2.3 | CH8_0063 | -
IMP cyclohydrolase | H2O + IMP <-> 5 Formamido 1 5 phospho D ribosyl imidazole 4 carboxamide | cytoplasm | 2.1.2.3, 3.5.4.10 | CH8_0063 | -
CTP synthase (glutamine) | ATP + L Glutamine + H2O + UTP -> ADP + CTP + L Glutamate + 2 H + Phosphate | cytoplasm | 6.3.4.2 | CH8_0184 | -
aspartate carbamoyltransferase | L Aspartate + Carbamoyl phosphate -> N Carbamoyl L aspartate + H + Phosphate | cytoplasm | 2.1.3.2 | CH8_0583 | -
dihydroorotase | S Dihydroorotate + H2O <-> N Carbamoyl L aspartate + H | cytoplasm | 3.5.2.3 | CH8_1111 | -
orotidine-5'-phosphate decarboxylase | H + Orotidine 5 phosphate -> CO2 + UMP | cytoplasm | 4.1.1.23 | CH8_1038 | -
orotate phosphoribosyltransferase | Orotidine 5 phosphate + Diphosphate <-> Orotate + 5 Phospho alpha D ribose 1 diphosphate | cytoplasm | 2.4.2.10 | CH8_1039 | -
fumarate dependent dihydroorotic dehydrogenase 1a | S Dihydroorotate + Fumarate <-> Orotate + Succinate | cytoplasm | 1.3.98.1 | CH8_1267 | -
glutamine phosphoribosyldiphosphate amidotransferase | L Glutamine + H2O + 5 Phospho alpha D ribose 1 diphosphate -> L Glutamate + Diphosphate + 5 Phospho beta D ribosylamine | cytoplasm | 2.4.2.14 | CH8_0060 | -
adenylosuccinate lyase | S 2 5 Amino 1 5 phospho D ribosyl imidazole 4 carboxamidosuccinate <-> 5 Amino 1 5 Phospho D ribosyl imidazole 4 carboxamide + Fumarate | cytoplasm | 4.3.2.2 | - | -
adenylsuccinate lyase | N6 1 2 Dicarboxyethyl AMP <-> AMP + Fumarate | cytoplasm | 4.3.2.2 | - | -
GMP synthase | ATP + L Glutamine + H2O + Xanthosine 5 phosphate -> AMP + L Glutamate + GMP + 2 H + Diphosphate | cytoplasm | 6.3.5.2 | CH8_0961 | -
guanylate kinase (GMP:dATP) | dATP + GMP <-> dADP + GDP | cytoplasm | 2.7.4.8 | CH8_1522 | -
GMP reductase | GMP + 2 H + Nicotinamide adenine dinucleotide phosphate reduced -> IMP + NADP+ + Ammoniu | cytoplasm | 1.7.1.7 | CH8_2150 | -
adenylosuccinate synthase | L Aspartate + GTP + IMP -> N6 1 2 Dicarboxyethyl AMP + GDP + 2 H + Phosphate | cytoplasm | 6.3.4.4 | CH8_2083 | -
IMP dehydrogenase | H2O + IMP + NAD+ -> H + Nicotinamide adenine dinucleotide reduced + Xanthosine 5 phosphate | cytoplasm | 1.1.1.205 | - | -

Genes: CH8_1066, CH8_1546, CH8_1591, CH8_0580, CH8_0262, CH8_0154, CH8_0311, CH8_0059, CH8_0060, CH8_0061, CH8_0062, CH8_0063, CH8_0184, CH8_0583, CH8_0961, CH8_1038, CH8_1039, CH8_1111, CH8_1522, CH8_2083, CH8_2150, CH8_1267